Nucleotide metabolism in an organism or community that the file does not name
Subsystem of iPiccel952 (pnnl/p_celeri_GEM), a genome-scale metabolic model of an organism or community that the file does not name. It holds 132 reactions and 79 genes.

1. ATP:adenylylsulfate 3'-phosphotransferase, chloroplast, EC 2.7.1.25
   Adenosine 5'-phosphosulfate + ATP -> ADP + 3'-Phosphoadenylyl sulfate  (chloroplast)
   Genes: GENE4065152

2. ATP:adenylylsulfate 3'-phosphotransferase, mitochondria, EC 2.7.1.25
   Adenosine 5'-phosphosulfate + ATP -> ADP + 3'-Phosphoadenylyl sulfate  (mitochondrion)
   Genes: GENE4065152

3. adenosine_deaminase, EC 3.5.4.4
   Adenosine + H2O -> Inosine + Ammonium  (cytosol)

4. Inosine_ribohydrolase, EC 3.2.2.1, 3.2.2.2, 3.2.2.8
   H2O + Inosine -> Hypoxanthine + D-Ribose  (cytosol)
   Genes: GENE4063430 or GENE4063430

5. hypoxanthine_phosphoribosyltransferase, EC 2.4.2.8
   Hypoxanthine + 5-Phospho-alpha-D-ribose 1-diphosphate -> IMP + Diphosphate  (cytosol)
   Genes: GENE4063667 or NF or GENE4063667

6. Adenylosuccinate_synthase, EC 6.3.4.4
   L-Aspartate + GTP + IMP -> N6-(1,2-Dicarboxyethyl)-AMP + GDP + Phosphate  (cytosol)
   Genes: GENE4063702

7. N6-(1,2-dicarboxyethyl)AMP AMP-lyase (fumarate-forming)
   N6-(1,2-Dicarboxyethyl)-AMP -> AMP + Fumarate  (cytosol)

8. 1-(5'-Phosphoribosyl)-5-amino-4-(N-succinocarboxamide)-imidazole_AMP-lyase, EC 4.3.2.2
   (S)-2-[5-Amino-1-(5-phospho-D-ribosyl)imidazole-4-carboxamido]succinate <-> 5-Amino-1-(5-Phospho-D-ribosyl)imidazole-4-carboxamide + Fumarate  (cytosol)
   Genes: GENE4067021 or GENE4067021

9. phosphoribosylaminoimidazolecarboxamide_formyltransferase, EC 2.1.2.3
   10-Formyltetrahydrofolate + 5-Amino-1-(5-Phospho-D-ribosyl)imidazole-4-carboxamide <-> 5-Formamido-1-(5-phospho-D-ribosyl)imidazole-4-carboxamide + 5,6,7,8-Tetrahydrofolate  (cytosol)
   Genes: GENE4064562

10. IMP_cyclohydrolase, EC 2.1.2.3, 3.5.4.10
   5-Formamido-1-(5-phospho-D-ribosyl)imidazole-4-carboxamide <-> H2O + IMP  (cytosol)
   Genes: GENE4064562

11. IMP-5'-nucleotidase, EC 3.1.3.5, 3.1.3.99
   H2O + IMP -> Inosine + Phosphate  (cytosol)
   Genes: GENE4063844 or GENE4067780 or GENE4067780 or GENE4063844

12. IMP_dehydrogenase, EC 1.1.1.205
   H2O + IMP + Nicotinamide adenine dinucleotide -> Nicotinamide adenine dinucleotide - reduced + Xanthosine 5'-phosphate  (cytosol)
   Genes: GENE4063300

13. GMP synthase, cytosol, EC 6.3.5.2
   ATP + Ammonium + Xanthosine 5'-phosphate -> AMP + GMP + Diphosphate  (cytosol)
   Genes: GENE4063673

14. GMP-5'-nucleotidase, EC 3.1.3.5
   GMP + H2O -> Guanosine + Phosphate  (cytosol)
   Genes: GENE4063844 or GENE4067780 or GENE4067780 or GENE4063844

15. ribosylpyrimidine_nucleosidase, EC 3.2.2.1, 3.2.2.8
   Guanosine + H2O -> Guanine + D-Ribose  (cytosol)
   Genes: GENE4063430 or GENE4063430

16. GMP:diphosphate_5-phospho-alpha-D-ribosyltransferase, EC 2.4.2.22, 2.4.2.7, 2.4.2.8
   Guanine + 5-Phospho-alpha-D-ribose 1-diphosphate -> GMP + Diphosphate  (cytosol)
   Genes: GENE4063444 or GENE4063667 or NF or GENE4063667

17. guanine_deaminase, EC 3.5.4.3
   Guanine + H2O -> Ammonium + Xanthine  (cytosol)
   Genes: GENE4063165

18. xanthine_dehydrogenase, EC 1.17.1.4
   H2O + Nicotinamide adenine dinucleotide + Xanthine -> Nicotinamide adenine dinucleotide - reduced + Urate  (cytosol)
   Genes: GENE4065724

19. XMP:pyrophosphate_phosphoribosyltransferase, EC 2.4.2.22, 2.4.2.8
   5-Phospho-alpha-D-ribose 1-diphosphate + Xanthine -> Diphosphate + Xanthosine 5'-phosphate  (cytosol)
   Genes: GENE4063667 or NF or GENE4063667

20. XMP-5'-nucleotidase, EC 3.1.3.5
   H2O + Xanthosine 5'-phosphate -> Phosphate + Xanthosine  (cytosol)
   Genes: GENE4063844 or GENE4067780 or GENE4067780 or GENE4063844

21. Xanthosine_ribohydrolase, EC 3.2.2.1
   H2O + Xanthosine -> D-Ribose + Xanthine  (cytosol)
   Genes: GENE4063430 or GENE4063430

22. GMP_synthase, EC 6.3.5.2
   ATP + L-Glutamine + H2O + Xanthosine 5'-phosphate -> AMP + L-Glutamate + GMP + Diphosphate  (cytosol)

23. xanthine_dehydrogenase, EC 1.17.1.4
   H2O + Hypoxanthine + Nicotinamide adenine dinucleotide -> Nicotinamide adenine dinucleotide - reduced + Xanthine  (cytosol)
   Genes: GENE4065724

24. adenosine kinase, mitochondria, EC 2.7.1.20, 2.7.1.74
   Adenosine + ATP -> ADP + AMP  (mitochondrion)
   Genes: GENE4064552

25. ADP-apyrase, EC 3.1.3.2, 3.6.1.15, 3.6.1.5, 3.6.1.53, 3.6.1.9
   ADP + H2O -> AMP + Phosphate  (cytosol)
   Genes: GENE4062890 or GENE4062890 or NF or GENE4062890

26. Adenosine_ribohydrolase, EC 3.2.2.1, 3.2.2.7, 3.2.2.8
   Adenosine + H2O -> Adenine + D-Ribose  (cytosol)
   Genes: GENE4063430 or GENE4063430

27. AMP:diphosphate_phospho-D-ribosyltransferase, EC 2.4.2.7, 2.4.2.8
   Adenine + 5-Phospho-alpha-D-ribose 1-diphosphate -> AMP + Diphosphate  (cytosol)
   Genes: GENE4063444 or GENE4063667 or NF or GENE4063667

28. adenylosuccinate synthase, chloroplast, EC 6.3.4.4
   L-Aspartate + GTP + IMP -> N6-(1,2-Dicarboxyethyl)-AMP + GDP + Phosphate  (chloroplast)
   Genes: GENE4063702

29. AMP_deaminase, EC 3.5.4.17, 3.5.4.6
   AMP + H2O -> IMP + Ammonium  (cytosol)
   Genes: GENE4067201

30. ADP-ribose_diphosphatase, EC 3.6.1.13
   ADPribose + H2O -> AMP + alpha-D-Ribose 5-phosphate  (cytosol)
   Genes: NF or GENE4064885 or GENE4064885 or GENE4067956 or NF or GENE4067184 or GENE4067149 or GENE4064810 or GENE4069529 or GENE4067169

31. ribose-phosphate_diphosphokinase, EC 2.7.6.1
   ATP + alpha-D-Ribose 5-phosphate -> AMP + 5-Phospho-alpha-D-ribose 1-diphosphate  (cytosol)
   Genes: GENE4062248 or GENE4062717

32. 5-phosphoribosylamine:diphosphate phospho-alpha-D-ribosyltransferase (glutamate-amidating), EC 2.4.2.14
   L-Glutamine + H2O + 5-Phospho-alpha-D-ribose 1-diphosphate -> L-Glutamate + Diphosphate + 5-Phospho-beta-D-ribosylamine  (cytosol)
   Genes: GENE4066954

33. phosphoribosylamine---glycine_ligase, EC 6.3.4.13
   ATP + Glycine + 5-Phospho-beta-D-ribosylamine -> ADP + N1-(5-Phospho-D-ribosyl)glycinamide + Phosphate  (cytosol)
   Genes: GENE4065909 or GENE4065909

34. phosphoribosylglycinamide formyltransferase, cytosol, EC 2.1.2.2
   10-Formyltetrahydrofolate + N1-(5-Phospho-D-ribosyl)glycinamide -> N2-Formyl-N1-(5-phospho-D-ribosyl)glycinamide + 5,6,7,8-Tetrahydrofolate  (cytosol)
   Genes: GENE4063199

35. phosphoribosylformylglycinamidine_synthase, EC 6.3.5.3
   ATP + N2-Formyl-N1-(5-phospho-D-ribosyl)glycinamide + L-Glutamine + H2O -> ADP + 2-(Formamido)-N1-(5-phospho-D-ribosyl)acetamidine + L-Glutamate + Phosphate  (cytosol)
   Genes: GENE4066200

36. phosphoribosylformylglycinamidine_cyclo-ligase, EC 6.3.3.1
   ATP + 2-(Formamido)-N1-(5-phospho-D-ribosyl)acetamidine -> ADP + 5-amino-1-(5-phospho-D-ribosyl)imidazole + Phosphate  (cytosol)
   Genes: GENE4068263

37. phosphoribosylaminoimidazole carboxylase, cytosol, EC 4.1.1.21
   5-amino-1-(5-phospho-D-ribosyl)imidazole + CO2 <-> 5-amino-1-(5-phospho-D-ribosyl)imidazole-4-carboxylate  (cytosol)
   Genes: GENE4067423

38. phosphoribosylaminoimidazolesuccinocarboxamide synthase, cytosol, EC 6.3.3.1
   5-amino-1-(5-phospho-D-ribosyl)imidazole-4-carboxylate + L-Aspartate + ATP -> (S)-2-[5-Amino-1-(5-phospho-D-ribosyl)imidazole-4-carboxamido]succinate + ADP + Phosphate  (cytosol)
   Genes: GENE4067067

39. orotate_phosphoribosyltransferase, EC 2.4.2.10
   Orotidine 5'-phosphate + Diphosphate <-> Orotate + 5-Phospho-alpha-D-ribose 1-diphosphate  (cytosol)
   Genes: GENE4067309

40. dihydroorotate_oxidase, EC 1.3.99.11
   (S)-Dihydroorotate + O2 <-> Hydrogen peroxide + Orotate  (cytosol)

41. ATP:AMP_phosphotransferase, EC 2.7.4.3
   AMP + ATP -> 2 ADP  (cytosol)
   Genes: GENE4067566 or GENE4066778 or GENE4064600 or GENE4067628 or GENE4063919 or GENE4067628 or GENE4066778 or GENE4067566 or GENE4064600

42. ATP:AMP phosphotransferase, chloroplast, EC 2.7.4.3
   AMP + ATP -> 2 ADP  (chloroplast)
   Genes: GENE4066778 or GENE4067566 or GENE4064600 or GENE4063919 or GENE4067628 or GENE4066778 or GENE4067566 or GENE4064600

43. ATP:dAMP_phosphotransferase, EC 2.7.4.11, 2.7.4.13, 2.7.4.3
   ATP + dAMP -> ADP + dADP  (cytosol)
   Genes: GENE4067566 or GENE4066778 or GENE4064600 or GENE4067628 or GENE4063919 or GENE4067628 or GENE4066778 or GENE4067566 or GENE4064600

44. UMP kinase (dATP)
   dADP + UDP -> dATP + UMP  (cytosol)

45. Cytidylate kinase (dCMP,dATP)
   dATP + dCMP -> dADP + dCDP  (cytosol)

46. Cytidylate kinase (dCMP,dGTP)
   dCDP + dGDP -> dCMP + dGTP  (cytosol)

47. dCMP_aminohydrolase, EC 3.5.4.12
   dCMP + H2O -> dUMP + Ammonium  (cytosol)
   Genes: GENE4063665 or GENE4063665

48. dTMP_kinase, EC 2.7.4.12, 2.7.4.13, 2.7.4.9
   ATP + dUMP -> ADP + dUDP  (cytosol)
   Genes: GENE4067020 or GENE4067020

49. Cytidylate kinase (CMP,dGTP)
   CMP + dGTP -> CDP + dGDP  (cytosol)

50. 2'-Deoxycytidine diphosphate:oxidized-thioredoxin 2'-oxidoreductase, EC 1.17.4.1
   CDP + Reduced thioredoxin -> dCDP + H2O + Oxidized thioredoxin  (cytosol)
   Genes: GENE4063469 and (GENE4066668 or GENE4063401 or GENE4066668 or GENE4063401) and (GENE4066850 or GENE4066850)

51. thioredoxin-disulfide reductase, cytosol, EC 1.6.4.5, 1.8.1.9
   Nicotinamide adenine dinucleotide phosphate - reduced + Oxidized thioredoxin -> Nicotinamide adenine dinucleotide phosphate + Reduced thioredoxin  (cytosol)
   Genes: (GENE4066850 or GENE4066850) and (GENE4065200 or GENE4062721 or GENE4066856 or GENE4067653 or GENE4067934 or GENE4068227 or GENE4067934 or GENE4068227)

52. 2'-Deoxyadenosine 5'-diphosphate:oxidized-thioredoxin 2'-oxidoreductase, EC 1.17.4.1
   ADP + Reduced thioredoxin -> dADP + H2O + Oxidized thioredoxin  (cytosol)
   Genes: GENE4063469 and (GENE4066668 or GENE4063401 or GENE4066668 or GENE4063401) and (GENE4066850 or GENE4066850)

53. 2'-Deoxyguanosine 5'-diphosphate:oxidized-thioredoxin 2'-oxidoreductase, EC 1.17.4.1
   GDP + Reduced thioredoxin -> dGDP + H2O + Oxidized thioredoxin  (cytosol)
   Genes: GENE4063469 and (GENE4066668 or GENE4063401 or GENE4066668 or GENE4063401) and (GENE4066850 or GENE4066850)

54. 2'-Deoxyguanosine 5'-triphosphate:oxydized-thioredoxin 2'-oxidoreductase, EC 1.17.4.2
   GTP + Reduced thioredoxin -> dGTP + H2O + Oxidized thioredoxin  (cytosol)

55. ribonucleoside-triphosphate_reductase, EC 1.17.4.2
   ATP + Reduced thioredoxin -> dATP + H2O + Oxidized thioredoxin  (cytosol)

56. 2'-Deoxycytidine 5'-triphosphate:oxydized-thioredoxin 2'-oxidoreductase, EC 1.17.4.2
   CTP + Reduced thioredoxin -> dCTP + H2O + Oxidized thioredoxin  (cytosol)

57. 2'-Deoxyuridine 5'-diphosphate:oxidized-thioredoxin 2'-oxidoreductase, EC 1.17.4.1
   Reduced thioredoxin + UDP -> dUDP + H2O + Oxidized thioredoxin  (cytosol)
   Genes: GENE4063469 and (GENE4066668 or GENE4063401 or GENE4066668 or GENE4063401) and (GENE4066850 or GENE4066850)

58. 2'-Deoxyuridine 5'-triphosphate:oxydized-thioredoxin 2'-oxidoreductase, EC 1.17.4.2
   Reduced thioredoxin + UTP -> dUTP + H2O + Oxidized thioredoxin  (cytosol)

59. dUTP_nucleotidohydrolase, EC 3.6.1.-, 3.6.1.23, 3.6.1.9
   dUTP + H2O -> dUMP + Diphosphate  (cytosol)
   Genes: GENE4063456 or GENE4062275

60. Cytidylate kinase (CMP,UTP)
   CDP + UDP -> CMP + UTP  (cytosol)

61. UTP:L-glutamine amido-ligase (ADP-forming), EC 6.3.4.2
   ATP + L-Glutamine + H2O + UTP -> ADP + CTP + L-Glutamate + Phosphate  (cytosol)
   Genes: GENE4064402

62. UMP kinase (GTP)
   GTP + UMP -> GDP + UDP  (cytosol)

63. ATP:dAMP phosphotransferase, chloroplast, EC 2.7.4.11, 2.7.4.13, 2.7.4.3
   ATP + dAMP -> ADP + dADP  (chloroplast)
   Genes: GENE4066778 or GENE4067566 or GENE4064600 or GENE4063919 or GENE4067628 or GENE4066778 or GENE4067566 or GENE4064600

64. ATP:dAMP phosphotransferase, mitochondria, EC 2.7.4.11, 2.7.4.13, 2.7.4.3
   ATP + dAMP -> ADP + dADP  (mitochondrion)
   Genes: GENE4063919 or GENE4067628 or GENE4066778 or GENE4067566 or GENE4064600

65. ATP:IDP phosphotransferase, mitochondria, EC 2.7.4.6
   ATP + IDP -> ADP + ITP  (mitochondrion)
   Genes: GENE4067171 or GENE4065673 or GENE4065762

66. 2'-Deoxyadenosine 5'-monophosphate phosphohydrolase, EC 3.1.3.5, 3.1.3.89
   dAMP + H2O <-> Deoxyadenosine + Phosphate  (cytosol)
   Genes: GENE4063844 or GENE4067780 or GENE4067780 or GENE4063844

67. guanosine-3',5'-bis(diphosphate)_3'-diphosphatase, EC 3.1.7.2
   GDP + Diphosphate -> H2O + Guanosine 3',5'-bis(diphosphate)  (cytosol)
   Genes: GENE4062424 or GENE4065144 or GENE4065265 or GENE4065265 or GENE4065144

68. Guanosine 3'-diphosphate 5'-triphosphate 5'-phosphohydrolase, EC 3.6.1.11, 3.6.1.40
   Phosphate + Guanosine 3',5'-bis(diphosphate) -> Guanosine 3'-diphosphate 5'-triphosphate + H2O  (cytosol)
   Genes: GENE4066888

69. ATP:GTP_3'-diphosphotransferase, EC 2.7.6.5
   AMP + Guanosine 3'-diphosphate 5'-triphosphate -> ATP + GTP  (cytosol)
   Genes: GENE4062424 or GENE4065144 or GENE4065265 or GENE4065265 or GENE4065144

70. IDP-apyrase, EC 3.6.1.5, 3.6.1.6, 3.6.1.64
   H2O + IDP -> IMP + Phosphate  (cytosol)
   Genes: GENE4062890 or GENE4062890 or NF

71. IMP dehydrogenase, mitochondria, EC 1.1.1.205
   H2O + IMP + Nicotinamide adenine dinucleotide -> Nicotinamide adenine dinucleotide - reduced + Xanthosine 5'-phosphate  (mitochondrion)
   Genes: GENE4063300

72. GMP synthase (glutamine-hydrolysing), mitochondria
   ATP + L-Glutamine + H2O + Xanthosine 5'-phosphate -> AMP + L-Glutamate + GMP + Diphosphate  (mitochondrion)

73. GMP synthase, mitochondria, EC 6.3.5.2
   ATP + Ammonium + Xanthosine 5'-phosphate -> AMP + GMP + Diphosphate  (mitochondrion)
   Genes: GENE4063673

74. Inosine 5'-triphosphate pyrophosphohydrolase, EC 3.6.1.-, 3.6.1.8, 3.6.1.9
   H2O + ITP -> IMP + Diphosphate  (cytosol)
   Genes: GENE4063456 or GENE4063456

75. nucleoside-triphosphate diphosphatase (XTP), EC 3.6.1.-, 3.6.1.66
   H2O + XTP -> Diphosphate + Xanthosine 5'-phosphate  (cytosol)
   Genes: GENE4063456

76. phosphoribosylamine---glycine ligase, chloroplast, EC 6.3.4.13
   ATP + Glycine + 5-Phospho-beta-D-ribosylamine -> ADP + N1-(5-Phospho-D-ribosyl)glycinamide + Phosphate  (chloroplast)
   Genes: GENE4065909 or GENE4065909

77. phosphoribosylformylglycinamidine synthase, chloroplast, EC 6.3.5.3
   ATP + N2-Formyl-N1-(5-phospho-D-ribosyl)glycinamide + L-Glutamine + H2O -> ADP + 2-(Formamido)-N1-(5-phospho-D-ribosyl)acetamidine + L-Glutamate + Phosphate  (chloroplast)
   Genes: GENE4066200

78. phosphoribosylformylglycinamidine cyclo-ligase, chloroplast, EC 6.3.3.1
   ATP + 2-(Formamido)-N1-(5-phospho-D-ribosyl)acetamidine -> ADP + 5-amino-1-(5-phospho-D-ribosyl)imidazole + Phosphate  (chloroplast)
   Genes: GENE4068263

79. phosphoribosylaminoimidazole carboxylase, chloroplast, EC 4.1.1.21
   5-amino-1-(5-phospho-D-ribosyl)imidazole + CO2 <-> 5-amino-1-(5-phospho-D-ribosyl)imidazole-4-carboxylate  (chloroplast)
   Genes: GENE4067423

80. phosphoribosylaminoimidazolesuccinocarboxamide synthase, chloroplast, EC 6.3.2.6
   5-amino-1-(5-phospho-D-ribosyl)imidazole-4-carboxylate + L-Aspartate + ATP -> (S)-2-[5-Amino-1-(5-phospho-D-ribosyl)imidazole-4-carboxamido]succinate + ADP + Phosphate  (chloroplast)
   Genes: GENE4067067

81. urate_oxidase, EC 1.7.3.3
   H2O + O2 + Urate -> 5-Hydroxyisourate + Hydrogen peroxide  (mitochondrion)
   Genes: GENE4065942

82. hydroxyisourate_hydrolase, EC 3.5.2.17
   5-Hydroxyisourate + H2O -> 5-Hydroxy-2-oxo-4-ureido-2,5-dihydro-1H-imidazole-5-carboxylate  (mitochondrion)
   Genes: GENE4064756 or GENE4064758

83. allantoin_synthetase
   5-Hydroxy-2-oxo-4-ureido-2,5-dihydro-1H-imidazole-5-carboxylate -> Allantoin + CO2  (mitochondrion)

84. (S)(+)-allantoin_amidohydrolase, EC 3.5.2.5
   Allantoin + H2O -> Allantoate  (mitochondrion)
   Genes: GENE4067571 or GENE4068839

85. allantoate_amidinohydrolase, EC 3.5.3.4
   Allantoate + H2O <-> (-)-Ureidoglycolate + Urea  (mitochondrion)

86. ureidoglycine_aminohydrolase, EC 3.5.3.9
   H2O + Ureidoglycine <-> Ammonium + (-)-Ureidoglycolate  (mitochondrion)
   Genes: GENE4067451

87. allantoate amidinohydrolase (decarboxylating)
   Allantoate + H2O -> CO2 + Ammonium + Ureidoglycine  (mitochondrion)

88. ATP:CDP phosphotransferase, mitochondria, EC 2.7.4.6
   ATP + CDP -> ADP + CTP  (mitochondrion)
   Genes: GENE4067171 or GENE4065673 or GENE4065762

89. ATP:dTDP_phosphotransferase, EC 2.7.4.6
   ATP + dTDP -> ADP + dTTP  (cytosol)
   Genes: NF or GENE4067171 or GENE4065673 or GENE4065762 or GENE4067171 or GENE4065673 or GENE4065762 or GENE4065762 or GENE4067171 or GENE4065673 or GENE4065762

90. ATP:dUDP phosphotransferase, mitochondria, EC 2.7.4.6
   ATP + dUDP -> ADP + dUTP  (mitochondrion)
   Genes: GENE4067171 or GENE4065673 or GENE4065762

91. ATP:UDP phosphotransferase, mitochondria, EC 2.7.4.6
   ATP + UDP -> ADP + UTP  (mitochondrion)
   Genes: GENE4067171 or GENE4065673 or GENE4065762

92. Cytidine_ribohydrolase, EC 3.2.2.3, 3.2.2.8
   Cytidine + H2O -> Cytosine + D-Ribose  (cytosol)
   Genes: GENE4063430 or GENE4063430

93. cytosine_deaminase, EC 3.5.4.1
   Cytosine + H2O -> Ammonium + Uracil  (cytosol)
   Genes: GENE4063916

94. Deoxycytidine_aminohydrolase, EC 3.5.4.5
   Deoxycytidine + H2O -> Deoxyuridine + Ammonium  (cytosol)
   Genes: GENE4066937

95. hydrogen-carbonate:L-glutamine_amido-ligase, EC 6.3.5.5
   2 ATP + L-Glutamine + H2O + Bicarbonate -> 2 ADP + Carbamoyl phosphate + L-Glutamate + Phosphate  (cytosol)
   Genes: GENE4066918 and GENE4068681

96. aspartate carbamoyltransferase, cytosol, EC 2.1.3.2
   L-Aspartate + Carbamoyl phosphate -> N-Carbamoyl-L-aspartate + Phosphate  (cytosol)
   Genes: GENE4063775 or GENE4067903

97. hydrogen-carbonate:L-glutamine amido-ligase, mitochondria, EC 6.3.5.5
   2 ATP + L-Glutamine + H2O + Bicarbonate -> 2 ADP + Carbamoyl phosphate + L-Glutamate + Phosphate  (mitochondrion)
   Genes: GENE4066918 and GENE4068681

98. aspartate carbamoyltransferase, mitochondria, EC 2.1.3.2
   L-Aspartate + Carbamoyl phosphate -> N-Carbamoyl-L-aspartate + Phosphate  (mitochondrion)
   Genes: GENE4063775 or GENE4067903

99. dihydroorotase, EC 3.5.2.3
   N-Carbamoyl-L-aspartate <-> (S)-Dihydroorotate + H2O  (mitochondrion)
   Genes: GENE4068885

100. dihydroorotate oxidase, mitochondria, EC 1.3.99.11
   (S)-Dihydroorotate + O2 <-> Hydrogen peroxide + Orotate  (mitochondrion)
   Genes: GENE4068465 or NF

101. orotidine-5'-phosphate_decarboxylase, EC 4.1.1.23
   Orotidine 5'-phosphate -> CO2 + UMP  (cytosol)
   Genes: GENE4067309

102. thioredoxin-disulfide reductase, chloroplast, EC 1.6.4.5, 1.8.1.9
   Nicotinamide adenine dinucleotide phosphate - reduced + Oxidized thioredoxin -> Nicotinamide adenine dinucleotide phosphate + Reduced thioredoxin  (chloroplast)
   Genes: (GENE4065200 or GENE4062721 or GENE4066856 or GENE4067653 or GENE4067934 or GENE4068227 or GENE4067934 or GENE4068227 or GENE4068227 or GENE4067934) and (GENE4066850 or GENE4065329 or GENE4071940 or GENE4066143 or GENE4068227 or GENE4067934)

103. UDP-glucose_glucophosphohydrolase, EC 3.6.1.45, 3.6.1.8, 3.6.1.9
   H2O + UDP-glucose -> D-Glucose 1-phosphate + UMP  (cytosol)

104. uridine_phosphorylase
   Phosphate + Uridine -> alpha-D-Ribose 1-phosphate + Uracil  (cytosol)

105. Thymidine_phosphorylase, EC 2.4.2.2, 2.4.2.4
   Phosphate + Thymidine <-> 2-Deoxy-D-ribose 1-phosphate + Thymine  (cytosol)

106. Dihydrothymin dehydrogenase (NADP), EC 1.3.1.2
   5,6-Dihydrothymine + Nicotinamide adenine dinucleotide phosphate <-> Nicotinamide adenine dinucleotide phosphate - reduced + Thymine  (cytosol)

107. Dihydropyrimidinase_(dihydrothymine), EC 3.5.2.2
   5,6-Dihydrothymine + H2O -> 3-Ureidoisobutyrate  (cytosol)

108. Beta-ureidopropionase (D-3-amino-isobutanoate forming)
   3-Ureidoisobutyrate + H2O -> D-3-Amino-isobutanoate + CO2 + Ammonium  (cytosol)

109. D-3-Amino-isobutanoate:pyruvate aminotransferase, mitochondrial
   D-3-Amino-isobutanoate + Pyruvate <-> L-Alanine + (S)-Methylmalonate semialdehyde  (mitochondrion)

110. Dihydrouracil dehydrogenase (NADP), EC 1.3.1.2
   5,6-dihydrouracil + Nicotinamide adenine dinucleotide phosphate -> Nicotinamide adenine dinucleotide phosphate - reduced + Uracil  (cytosol)

111. Cytidylate kinase (dCMP,dCTP),nuclear
   dCMP + dCTP -> 2 dCDP  (nucleus)

112. Cytidylate kinase (dCMP,dATP),nuclear
   dATP + dCMP -> dADP + dCDP  (nucleus)

113. Cytidylate kinase (dCMP),nuclear, EC 2.7.4.13, 2.7.4.14, 2.7.4.25
   ATP + dCMP -> adp + dCDP  (nucleus)

114. Cytidylate kinase (CMP,CTP),nuclear
   cmp + CTP -> 2 CDP  (nucleus)

115. Cytidylate kinase (CMP,UTP),nuclear
   cmp + UTP -> CDP + UDP  (nucleus)

116. Cytidylate kinase (CMP,dATP),nuclear
   cmp + dATP -> CDP + dADP  (nucleus)

117. UMP kinase (GTP),nuclear
   GTP + ump -> GDP + UDP  (nucleus)

118. UMP kinase (dCTP),nuclear
   dCTP + ump -> dCDP + UDP  (nucleus)

119. UMP kinase (dGTP),nuclear
   dGTP + ump -> dGDP + UDP  (nucleus)

120. UMP kinase nuclear, EC 2.7.4.14, 2.7.4.22, 2.7.4.4
   ATP + ump -> adp + UDP  (nucleus)

121. Cytidylate kinase (CMP,dGTP),nuclear
   cmp + dGTP -> CDP + dGDP  (nucleus)

122. Cytidylate kinase (dCMP,dGTP),nuclear
   dCMP + dGTP -> dCDP + dGDP  (nucleus)

123. Cytidylate kinase (dCMP,CTP),nuclear
   dCMP + UTP -> dCDP + UDP  (nucleus)

124. Cytidylate kinase (CMP),nuclear, EC 2.7.4.14, 2.7.4.25
   ATP + cmp -> adp + CDP  (nucleus)

125. Cytidylate kinase (dCMP,CTP),nuclear
   CTP + dCMP -> CDP + dCDP  (nucleus)

126. Cytidylate kinase (dCMP,GTP),nuclear
   dCMP + GTP -> dCDP + GDP  (nucleus)

127. Cytidylate kinase (CMP,dCTP),nuclear
   cmp + dCTP -> CDP + dCDP  (nucleus)

128. UMP kinase (CTP),nuclear
   CTP + ump -> CDP + UDP  (nucleus)

129. UMP kinase (UTP),nuclear
   ump + UTP -> 2 UDP  (nucleus)

130. UMP kinase (dATP),nuclear
   dATP + ump -> dADP + UDP  (nucleus)

131. sulfate_adenylyltransferase, EC 2.7.7.4
   ATP + 2 H+ + Sulfate -> Adenosine 5'-phosphosulfate + Diphosphate  (cytosol)
   Genes: GENE4064230 or GENE4064230

132. APS:ATP_adenylyltransferase
   Adenosine 5'-phosphosulfate + ATP -> ap4a + 2 H+ + Sulfate  (cytosol)